# Cornified envelope formation - Sphingobium fuliginis ATCC 27551
KEGG pathway sufl04382
Organism: Sphingobium fuliginis ATCC 27551 (Prokaryotes > Bacteria > Alphaproteobacteria > Sphingobium)
Derived from the reference map by orthology, which does not show that the pathway is active here.
Only part of this genome's gene assignments is listed here.
Class: Organismal Systems > Development and regeneration

Genes:
hutH (FIL70_19875): histidine ammonia-lyase [K01745; EC 4.3.1.3]
